One subsystem of EMBL GEMs Bordetella hinzii F582, a genome-scale metabolic model of Bordetella hinzii F582: 189 reactions and 24 genes (part 1 of 2).
The model file names no subsystems; reactions are grouped by the subsystem or pathway that their identifiers have in BiGG, VMH, KEGG or MetaCyc, so a group may be only a fragment of its pathway.

1. Acyl-(acyl carrier protein):phosphate acyltransferase (C12:0)
   Dodecanoyl-ACP (n-C12:0ACP) + H+ + Phosphate -> Acyl carrier protein + Dodecanoly-phosphate (n-C12:0)  (cytosol)
   Genes: acpP [WP_003813816_1] and plsX [WP_029578707_1]

2. Acyl-phosphate:glycerol-3-phosphate acyltransferase (C12:0)
   Dodecanoly-phosphate (n-C12:0) + Glycerol 3-phosphate -> 1-dodecanoyl-sn-glycerol 3-phosphate + H+ + Phosphate  (cytosol)
   Genes: plsY [WP_029580753_1]

3. 1-tetradecanoyl-sn-glycerol 3-phosphate O-acyltransferase (n-C12:0), EC 2.3.1.51
   1-dodecanoyl-sn-glycerol 3-phosphate + Dodecanoyl-ACP (n-C12:0ACP) -> Acyl carrier protein + 1,2-didodecanoyl-sn-glycerol 3-phosphate  (cytosol)
   Genes: WP_029581544.1

4. CDP-diacylglycerol synthetase (n-C12:0), EC 2.7.7.41
   CTP + H+ + 1,2-didodecanoyl-sn-glycerol 3-phosphate -> CDP-1,2-didodecanoylglycerol + Diphosphate  (cytosol)
   Genes: EL326_RS06085 [WP_029581202_1]

5. Phosphatidylglycerol synthase (n-C12:0), EC 2.7.8.5
   CDP-1,2-didodecanoylglycerol + Glycerol 3-phosphate -> CMP + H+ + Phosphatidylglycerophosphate (didodecanoyl, n-C12:0)  (cytosol)
   Genes: pgsA [WP_029579396_1]

6. Phosphatidylglycerol phosphate phosphatase (n-C14:0), EC 3.1.3.27
   H2O + Phosphatidylglycerophosphate (didodecanoyl, n-C12:0) -> Phosphatidylglycerol (didodecanoyl, n-C12:0) + Phosphate  (cytosol)
   Genes: WP_029578371.1

7. Phosphatidylserine syntase (n-C12:0), EC 2.7.8.8
   CDP-1,2-didodecanoylglycerol + L-Serine -> CMP + H+ + Phosphatidylserine (didodecanoyl, n-C12:0)  (cytosol)
   Genes: pssA [WP_029579089_1]

8. Phosphatidylserine decarboxylase (n-C12:0), EC 4.1.1.65
   H+ + Phosphatidylserine (didodecanoyl, n-C12:0) -> CO2 + Phosphatidylethanolamine (didodecanoyl, n-C12:0)  (cytosol)
   Genes: asd [WP_029580873_1]

9. Phosphatidate phosphatase (n-C12:0)
   H2O + 1,2-didodecanoyl-sn-glycerol 3-phosphate -> 1,2-Diacyl-sn-glycerol (didodecanoyl, n-C12:0) + Phosphate  (cytosol)

10. Diacylglycerol kinase (n-C12:0)
   1,2-Diacyl-sn-glycerol (didodecanoyl, n-C12:0) + ATP -> ADP + H+ + 1,2-didodecanoyl-sn-glycerol 3-phosphate  (cytosol)
   Genes: EL326_RS20415 [WP_029578375_1]

11. Acylphosphatase (C12:0)
   Dodecanoly-phosphate (n-C12:0) + H2O -> Dodecanoate (n-C12:0) + 2 H+ + Phosphate  (cytosol)
   Genes: EL326_RS16160 [WP_029577869_1]

12. 2-acyl-glycerophospho-ethanolamine acyltransferase (n-C12:0)
   2-Acyl-sn-glycero-3-phosphoethanolamine (n-C12:0) + ATP + Dodecanoate (n-C12:0) -> AMP + Phosphatidylethanolamine (didodecanoyl, n-C12:0) + Diphosphate  (cytosol)

13. 2-acyl-glycerophospho-glycerol acyltransferase (n-C12:0)
   2-Acyl-sn-glycero-3-phosphoglycerol (n-C12:0) + ATP + Dodecanoate (n-C12:0) -> AMP + Phosphatidylglycerol (didodecanoyl, n-C12:0) + Diphosphate  (cytosol)

14. Acyl-(acyl carrier protein):phosphate acyltransferase (C14:0)
   H+ + Myristoyl-ACP (n-C14:0ACP) + Phosphate -> Acyl carrier protein + Tetradecanoyl-phosphate (n-C14:0)  (cytosol)
   Genes: acpP [WP_003813816_1] and plsX [WP_029578707_1]

15. Acyl-phosphate:glycerol-3-phosphate acyltransferase (C14:0)
   Glycerol 3-phosphate + Tetradecanoyl-phosphate (n-C14:0) -> 1-tetradecanoyl-sn-glycerol 3-phosphate + H+ + Phosphate  (cytosol)
   Genes: plsY [WP_029580753_1]

16. 1-tetradecanoyl-sn-glycerol 3-phosphate O-acyltransferase (n-C14:0), EC 2.3.1.51
   1-tetradecanoyl-sn-glycerol 3-phosphate + Myristoyl-ACP (n-C14:0ACP) -> Acyl carrier protein + 1,2-ditetradecanoyl-sn-glycerol 3-phosphate  (cytosol)
   Genes: WP_029581544.1

17. CDP-diacylglycerol synthetase (n-C14:0), EC 2.7.7.41
   CTP + H+ + 1,2-ditetradecanoyl-sn-glycerol 3-phosphate -> CDP-1,2-ditetradecanoylglycerol + Diphosphate  (cytosol)

18. Phosphatidylglycerol synthase (n-C14:0)
   CDP-1,2-ditetradecanoylglycerol + Glycerol 3-phosphate -> CMP + H+ + Phosphatidylglycerophosphate (ditetradecanoyl, n-C14:0)  (cytosol)
   Genes: pgsA [WP_029579396_1]

19. Phosphatidylserine syntase (n-C14:0)
   CDP-1,2-ditetradecanoylglycerol + L-Serine -> CMP + H+ + Phosphatidylserine (ditetradecanoyl, n-C14:0)  (cytosol)

20. Phosphatidylserine decarboxylase (n-C14:0)
   H+ + Phosphatidylserine (ditetradecanoyl, n-C14:0) -> CO2 + Phosphatidylethanolamine (ditetradecanoyl, n-C14:0)  (cytosol)

21. Phosphatidate phosphatase (n-C14:0)
   H2O + 1,2-ditetradecanoyl-sn-glycerol 3-phosphate -> 1,2-Diacyl-sn-glycerol (ditetradecanoyl, n-C14:0) + Phosphate  (cytosol)

22. Diacylglycerol kinase (n-C14:0)
   1,2-Diacyl-sn-glycerol (ditetradecanoyl, n-C14:0) + ATP -> ADP + H+ + 1,2-ditetradecanoyl-sn-glycerol 3-phosphate  (cytosol)
   Genes: EL326_RS20415 [WP_029578375_1]

23. Acylphosphatase (C14:0)
   H2O + Tetradecanoyl-phosphate (n-C14:0) -> 2 H+ + Phosphate + Tetradecanoate (n-C14:0)  (cytosol)
   Genes: EL326_RS16160 [WP_029577869_1]

24. 2-acyl-glycerophospho-ethanolamine acyltransferase (n-C14:0)
   2-Acyl-sn-glycero-3-phosphoethanolamine (n-C14:0) + ATP + Tetradecanoate (n-C14:0) -> AMP + Phosphatidylethanolamine (ditetradecanoyl, n-C14:0) + Diphosphate  (cytosol)

25. 2-acyl-glycerophospho-glycerol acyltransferase (n-C14:0)
   2-Acyl-sn-glycero-3-phosphoglycerol (n-C14:0) + ATP + Tetradecanoate (n-C14:0) -> AMP + Phosphatidylglycerol (ditetradecanoyl, n-C14:0) + Diphosphate  (cytosol)

26. Acyl-(acyl carrier protein):phosphate acyltransferase (C14:1)
   H+ + Phosphate + Cis-tetradec-7-enoyl-[acyl-carrier protein] (n-C14:1) -> Acyl carrier protein + Tetradecanoyl-phosphate (n-C14:1)  (cytosol)
   Genes: acpP [WP_003813816_1] and plsX [WP_029578707_1]

27. Acyl-phosphate:glycerol-3-phosphate acyltransferase (C14:1)
   Glycerol 3-phosphate + Tetradecanoyl-phosphate (n-C14:1) -> 1-tetradec-7-enoyl-sn-glycerol 3-phosphate + H+ + Phosphate  (cytosol)
   Genes: plsY [WP_029580753_1]

28. 1-tetradec-7-enoyl-sn-glycerol 3-phosphate O-acyltransferase (n-C14:1), EC 2.3.1.51
   1-tetradec-7-enoyl-sn-glycerol 3-phosphate + Cis-tetradec-7-enoyl-[acyl-carrier protein] (n-C14:1) -> Acyl carrier protein + 1,2-ditetradec-7-enoyl-sn-glycerol 3-phosphate  (cytosol)
   Genes: WP_029581544.1

29. CDP-diacylglycerol synthetase (n-C14:1), EC 2.7.7.41
   CTP + H+ + 1,2-ditetradec-7-enoyl-sn-glycerol 3-phosphate -> CDP-1,2-ditetradec-7-enoylglycerol + Diphosphate  (cytosol)

30. Phosphatidylglycerol synthase (n-C14:1)
   CDP-1,2-ditetradec-7-enoylglycerol + Glycerol 3-phosphate -> CMP + H+ + Phosphatidylglycerophosphate (ditetradec-7-enoyl, n-C14:1)  (cytosol)
   Genes: pgsA [WP_029579396_1]

31. Phosphatidylserine syntase (n-C14:1)
   CDP-1,2-ditetradec-7-enoylglycerol + L-Serine -> CMP + H+ + Phosphatidylserine (ditetradec-7-enoyl, n-C14:1)  (cytosol)

32. Phosphatidylserine decarboxylase (n-C14:1)
   H+ + Phosphatidylserine (ditetradec-7-enoyl, n-C14:1) -> CO2 + Phosphatidylethanolamine (ditetradec-7-enoyl, n-C14:1)  (cytosol)

33. Phosphatidate phosphatase (n-C14:1)
   H2O + 1,2-ditetradec-7-enoyl-sn-glycerol 3-phosphate -> 1,2-Diacyl-sn-glycerol (ditetradec-7-enoyl, n-C14:1) + Phosphate  (cytosol)

34. Diacylglycerol kinase (n-C14:1)
   1,2-Diacyl-sn-glycerol (ditetradec-7-enoyl, n-C14:1) + ATP -> ADP + H+ + 1,2-ditetradec-7-enoyl-sn-glycerol 3-phosphate  (cytosol)
   Genes: EL326_RS20415 [WP_029578375_1]

35. Acylphosphatase (C14:1)
   H2O + Tetradecanoyl-phosphate (n-C14:1) -> 2 H+ + Phosphate + Tetradecenoate (n-C14:1)  (cytosol)
   Genes: EL326_RS16160 [WP_029577869_1]

36. 2-acyl-glycerophospho-ethanolamine acyltransferase (n-C14:1)
   2-Acyl-sn-glycero-3-phosphoethanolamine (n-C14:1) + ATP + Tetradecenoate (n-C14:1) -> AMP + Phosphatidylethanolamine (ditetradec-7-enoyl, n-C14:1) + Diphosphate  (cytosol)

37. 2-acyl-glycerophospho-glycerol acyltransferase (n-C14:1)
   2-Acyl-sn-glycero-3-phosphoglycerol (n-C14:1) + ATP + Tetradecenoate (n-C14:1) -> AMP + Phosphatidylglycerol (ditetradec-7-enoyl, n-C14:1) + Diphosphate  (cytosol)

38. Acyl-(acyl carrier protein):phosphate acyltransferase (C16:0)
   H+ + Palmitoyl-ACP (n-C16:0ACP) + Phosphate -> Acyl carrier protein + Hexadecanoyl-phosphate (n-C16:0)  (cytosol)
   Genes: acpP [WP_003813816_1] and plsX [WP_029578707_1]

39. Acyl-phosphate:glycerol-3-phosphate acyltransferase (C16:0)
   Glycerol 3-phosphate + Hexadecanoyl-phosphate (n-C16:0) -> 1-hexadecanoyl-sn-glycerol 3-phosphate + H+ + Phosphate  (cytosol)
   Genes: plsY [WP_029580753_1]

40. 1-hexadecanoyl-sn-glycerol 3-phosphate O-acyltransferase (n-C16:0), EC 2.3.1.51
   1-hexadecanoyl-sn-glycerol 3-phosphate + Palmitoyl-ACP (n-C16:0ACP) -> Acyl carrier protein + 1,2-dihexadecanoyl-sn-glycerol 3-phosphate  (cytosol)
   Genes: WP_029581544.1

41. CDP-diacylglycerol synthetase (n-C16:0), EC 2.7.7.41
   CTP + H+ + 1,2-dihexadecanoyl-sn-glycerol 3-phosphate -> CDP-1,2-dihexadecanoylglycerol + Diphosphate  (cytosol)
   Genes: EL326_RS06085 [WP_029581202_1]

42. CDPPT160
   CDP-1,2-dihexadecanoylglycerol + Myo-Inositol -> CMP + H+ + Phosphatidyl 1D myo inositol  (cytosol)

43. Phosphatidylglycerol synthase (n-C16:0), EC 2.7.8.5
   CDP-1,2-dihexadecanoylglycerol + Glycerol 3-phosphate -> CMP + H+ + Phosphatidylglycerophosphate (dihexadecanoyl, n-C16:0)  (cytosol)
   Genes: pgsA [WP_029579396_1]

44. Phosphatidylglycerol phosphate phosphatase (n-C16:0), EC 3.1.3.27
   H2O + Phosphatidylglycerophosphate (dihexadecanoyl, n-C16:0) -> Phosphatidylglycerol (dihexadecanoyl, n-C16:0) + Phosphate  (cytosol)
   Genes: WP_029578371.1

45. Phosphatidylserine syntase (n-C16:0), EC 2.7.8.8
   CDP-1,2-dihexadecanoylglycerol + L-Serine -> CMP + H+ + Phosphatidylserine (dihexadecanoyl, n-C16:0)  (cytosol)
   Genes: pssA [WP_029579089_1]

46. Phosphatidylserine decarboxylase (n-C16:0), EC 4.1.1.65
   H+ + Phosphatidylserine (dihexadecanoyl, n-C16:0) -> CO2 + Phosphatidylethanolamine (dihexadecanoyl, n-C16:0)  (cytosol)
   Genes: asd [WP_029580873_1]

47. Phosphatidate phosphatase (n-C16:0), EC 3.1.3.4
   H2O + 1,2-dihexadecanoyl-sn-glycerol 3-phosphate -> 1,2-Diacyl-sn-glycerol (dihexadecanoyl, n-C16:0) + Phosphate  (cytosol)
   Genes: WP_029578740.1

48. Diacylglycerol kinase (n-C16:0), EC 2.7.1.107
   1,2-Diacyl-sn-glycerol (dihexadecanoyl, n-C16:0) + ATP -> ADP + H+ + 1,2-dihexadecanoyl-sn-glycerol 3-phosphate  (cytosol)
   Genes: EL326_RS20415 [WP_029578375_1]

49. Acylphosphatase (C16:0)
   H2O + Hexadecanoyl-phosphate (n-C16:0) -> 2 H+ + Hexadecanoate (n-C16:0) + Phosphate  (cytosol)
   Genes: EL326_RS16160 [WP_029577869_1]

50. 2-acyl-glycerophospho-glycerol acyltransferase (n-C16:0)
   2-Acyl-sn-glycero-3-phosphoglycerol (n-C16:0) + ATP + Hexadecanoate (n-C16:0) -> AMP + Phosphatidylglycerol (dihexadecanoyl, n-C16:0) + Diphosphate  (cytosol)

51. Acyl-(acyl carrier protein):phosphate acyltransferase (C16:1)
   H+ + Cis-hexadec-9-enoyl-[acyl-carrier protein] (n-C16:1) + Phosphate -> Acyl carrier protein + Hexadecanoyl-phosphate (n-C16:1)  (cytosol)
   Genes: acpP [WP_003813816_1] and plsX [WP_029578707_1]

52. Acyl-phosphate:glycerol-3-phosphate acyltransferase (C16:1)
   Glycerol 3-phosphate + Hexadecanoyl-phosphate (n-C16:1) -> 1-hexadec-9-enoyl-sn-glycerol 3-phosphate + H+ + Phosphate  (cytosol)
   Genes: plsY [WP_029580753_1]

53. 1-hexadec-7-enoyl-sn-glycerol 3-phosphate O-acyltransferase (n-C16:1), EC 2.3.1.51
   1-hexadec-9-enoyl-sn-glycerol 3-phosphate + Cis-hexadec-9-enoyl-[acyl-carrier protein] (n-C16:1) -> Acyl carrier protein + 1,2-dihexadec-9-enoyl-sn-glycerol 3-phosphate  (cytosol)
   Genes: WP_029581544.1

54. CDP-diacylglycerol synthetase (n-C16:1), EC 2.7.7.41
   CTP + H+ + 1,2-dihexadec-9-enoyl-sn-glycerol 3-phosphate -> CDP-1,2-dihexadec-9-enoylglycerol + Diphosphate  (cytosol)
   Genes: EL326_RS06085 [WP_029581202_1]

55. Phosphatidylglycerol synthase (n-C16:1), EC 2.7.8.5
   CDP-1,2-dihexadec-9-enoylglycerol + Glycerol 3-phosphate -> CMP + H+ + Phosphatidylglycerophosphate (dihexadec-9-enoyl, n-C16:1)  (cytosol)
   Genes: pgsA [WP_029579396_1]

56. Phosphatidylglycerol phosphate phosphatase (n-C16:1), EC 3.1.3.27
   H2O + Phosphatidylglycerophosphate (dihexadec-9-enoyl, n-C16:1) -> Phosphatidylglycerol (dihexadec-9-enoyl, n-C16:1) + Phosphate  (cytosol)
   Genes: WP_029578371.1

57. Phosphatidylserine syntase (n-C16:1), EC 2.7.8.8
   CDP-1,2-dihexadec-9-enoylglycerol + L-Serine -> CMP + H+ + Phosphatidylserine (dihexadec-9-enoyl, n-C16:1)  (cytosol)
   Genes: pssA [WP_029579089_1]

58. Phosphatidylserine decarboxylase (n-C16:1), EC 4.1.1.65
   H+ + Phosphatidylserine (dihexadec-9-enoyl, n-C16:1) -> CO2 + Phosphatidylethanolamine (dihexadec-9enoyl, n-C16:1)  (cytosol)
   Genes: asd [WP_029580873_1]

59. Phosphatidate phosphatase (n-C16:1)
   H2O + 1,2-dihexadec-9-enoyl-sn-glycerol 3-phosphate -> 1,2-Diacyl-sn-glycerol (dihexadec-9-enoyl, n-C16:1) + Phosphate  (cytosol)

60. Diacylglycerol kinase (n-C16:1)
   1,2-Diacyl-sn-glycerol (dihexadec-9-enoyl, n-C16:1) + ATP -> ADP + H+ + 1,2-dihexadec-9-enoyl-sn-glycerol 3-phosphate  (cytosol)
   Genes: EL326_RS20415 [WP_029578375_1]

61. Acylphosphatase (C16:1)
   H2O + Hexadecanoyl-phosphate (n-C16:1) -> 2 H+ + Hexadecenoate (n-C16:1) + Phosphate  (cytosol)
   Genes: EL326_RS16160 [WP_029577869_1]

62. 2-acyl-glycerophospho-ethanolamine acyltransferase (n-C16:1)
   2-Acyl-sn-glycero-3-phosphoethanolamine (n-C16:1) + ATP + Hexadecenoate (n-C16:1) -> AMP + Phosphatidylethanolamine (dihexadec-9enoyl, n-C16:1) + Diphosphate  (cytosol)

63. 2-acyl-glycerophospho-glycerol acyltransferase (n-C16:1)
   2-Acyl-sn-glycero-3-phosphoglycerol (n-C16:1) + ATP + Hexadecenoate (n-C16:1) -> AMP + Phosphatidylglycerol (dihexadec-9-enoyl, n-C16:1) + Diphosphate  (cytosol)

64. Acyl-(acyl carrier protein):phosphate acyltransferase (C18:0)
   H+ + Octadecanoyl-ACP (n-C18:0ACP) + Phosphate -> Acyl carrier protein + Octadecanoyl-phosphate (n-C18:0)  (cytosol)
   Genes: acpP [WP_003813816_1] and plsX [WP_029578707_1]

65. Acyl-phosphate:glycerol-3-phosphate acyltransferase (C18:0)
   Glycerol 3-phosphate + Octadecanoyl-phosphate (n-C18:0) -> 1-octadecanoyl-sn-glycerol 3-phosphate + H+ + Phosphate  (cytosol)
   Genes: plsY [WP_029580753_1]

66. 1-octadecanoyl-sn-glycerol 3-phosphate O-acyltransferase (n-C18:0), EC 2.3.1.51
   1-octadecanoyl-sn-glycerol 3-phosphate + Octadecanoyl-ACP (n-C18:0ACP) -> Acyl carrier protein + 1,2-dioctadecanoyl-sn-glycerol 3-phosphate  (cytosol)
   Genes: WP_029581544.1

67. CDP-diacylglycerol synthetase (n-C18:0), EC 2.7.7.41
   CTP + H+ + 1,2-dioctadecanoyl-sn-glycerol 3-phosphate -> CDP-1,2-dioctadecanoylglycerol + Diphosphate  (cytosol)
   Genes: EL326_RS06085 [WP_029581202_1]

68. Phosphatidylglycerol synthase (n-C18:0), EC 2.7.8.5
   CDP-1,2-dioctadecanoylglycerol + Glycerol 3-phosphate -> CMP + H+ + Phosphatidylglycerophosphate (dioctadecanoyl, n-C18:0)  (cytosol)
   Genes: pgsA [WP_029579396_1]

69. Phosphatidylglycerol phosphate phosphatase (n-C18:0), EC 3.1.3.27
   H2O + Phosphatidylglycerophosphate (dioctadecanoyl, n-C18:0) -> Phosphatidylglycerol (dioctadecanoyl, n-C18:0) + Phosphate  (cytosol)
   Genes: WP_029578371.1

70. Phosphatidylserine syntase (n-C18:0), EC 2.7.8.8
   CDP-1,2-dioctadecanoylglycerol + L-Serine -> CMP + H+ + Phosphatidylserine (dioctadecanoyl, n-C18:0)  (cytosol)
   Genes: pssA [WP_029579089_1]

71. Phosphatidylserine decarboxylase (n-C18:0), EC 4.1.1.65
   H+ + Phosphatidylserine (dioctadecanoyl, n-C18:0) -> CO2 + Phosphatidylethanolamine (dioctadecanoyl, n-C18:0)  (cytosol)
   Genes: asd [WP_029580873_1]

72. Phosphatidate phosphatase (n-C18:0)
   H2O + 1,2-dioctadecanoyl-sn-glycerol 3-phosphate -> 1,2-Diacyl-sn-glycerol (dioctadecanoyl, n-C18:0) + Phosphate  (cytosol)

73. Diacylglycerol kinase (n-C18:0)
   1,2-Diacyl-sn-glycerol (dioctadecanoyl, n-C18:0) + ATP -> ADP + H+ + 1,2-dioctadecanoyl-sn-glycerol 3-phosphate  (cytosol)
   Genes: EL326_RS20415 [WP_029578375_1]

74. Acylphosphatase (C18:0)
   H2O + Octadecanoyl-phosphate (n-C18:0) -> 2 H+ + Octadecanoate (n-C18:0) + Phosphate  (cytosol)
   Genes: EL326_RS16160 [WP_029577869_1]

75. 2-acyl-glycerophospho-glycerol acyltransferase (n-C18:0)
   2-Acyl-sn-glycero-3-phosphoglycerol (n-C18:0) + ATP + Octadecanoate (n-C18:0) -> AMP + Phosphatidylglycerol (dioctadecanoyl, n-C18:0) + Diphosphate  (cytosol)

76. Acyl-(acyl carrier protein):phosphate acyltransferase (C18:1)
   H+ + Cis-octadec-11-enoyl-[acyl-carrier protein] (n-C18:1) + Phosphate -> Acyl carrier protein + Octadecanoyl-phosphate (n-C18:1)  (cytosol)
   Genes: acpP [WP_003813816_1] and plsX [WP_029578707_1]

77. Acyl-phosphate:glycerol-3-phosphate acyltransferase (C18:1)
   Glycerol 3-phosphate + Octadecanoyl-phosphate (n-C18:1) -> 1-octadec-11-enoyl-sn-glycerol 3-phosphate + H+ + Phosphate  (cytosol)
   Genes: plsY [WP_029580753_1]

78. 1-octadec-7-enoyl-sn-glycerol 3-phosphate O-acyltransferase (n-C18:1), EC 2.3.1.51
   1-octadec-11-enoyl-sn-glycerol 3-phosphate + Cis-octadec-11-enoyl-[acyl-carrier protein] (n-C18:1) -> Acyl carrier protein + 1,2-dioctadec-11-enoyl-sn-glycerol 3-phosphate  (cytosol)
   Genes: WP_029581544.1

79. CDP-diacylglycerol synthetase (n-C18:1), EC 2.7.7.41
   CTP + H+ + 1,2-dioctadec-11-enoyl-sn-glycerol 3-phosphate -> CDP-1,2-dioctadec-11-enoylglycerol + Diphosphate  (cytosol)
   Genes: EL326_RS06085 [WP_029581202_1]

80. Phosphatidylglycerol synthase (n-C18:1), EC 2.7.8.5
   CDP-1,2-dioctadec-11-enoylglycerol + Glycerol 3-phosphate -> CMP + H+ + Phosphatidylglycerophosphate (dioctadec-11-enoyl, n-C18:1)  (cytosol)
   Genes: pgsA [WP_029579396_1]

81. Phosphatidylglycerol phosphate phosphatase (n-C18:1), EC 3.1.3.27
   H2O + Phosphatidylglycerophosphate (dioctadec-11-enoyl, n-C18:1) -> Phosphatidylglycerol (dioctadec-11-enoyl, n-C18:1) + Phosphate  (cytosol)
   Genes: WP_029578371.1

82. Phosphatidylserine syntase (n-C18:1), EC 2.7.8.8
   CDP-1,2-dioctadec-11-enoylglycerol + L-Serine -> CMP + H+ + Phosphatidylserine (dioctadec-11-enoyl, n-C18:1)  (cytosol)
   Genes: pssA [WP_029579089_1]

83. Phosphatidylserine decarboxylase (n-C18:1), EC 4.1.1.65
   H+ + Phosphatidylserine (dioctadec-11-enoyl, n-C18:1) -> CO2 + Phosphatidylethanolamine (dioctadec-11-enoyl, n-C18:1)  (cytosol)
   Genes: asd [WP_029580873_1]

84. Phosphatidate phosphatase (n-C18:1)
   H2O + 1,2-dioctadec-11-enoyl-sn-glycerol 3-phosphate -> 1,2-Diacyl-sn-glycerol (dioctadec-11-enoyl, n-C18:1) + Phosphate  (cytosol)

85. Diacylglycerol kinase (n-C18:1)
   1,2-Diacyl-sn-glycerol (dioctadec-11-enoyl, n-C18:1) + ATP -> ADP + H+ + 1,2-dioctadec-11-enoyl-sn-glycerol 3-phosphate  (cytosol)
   Genes: EL326_RS20415 [WP_029578375_1]

86. Acylphosphatase (C18:1)
   H2O + Octadecanoyl-phosphate (n-C18:1) -> 2 H+ + Octadecenoate (n-C18:1) + Phosphate  (cytosol)
   Genes: EL326_RS16160 [WP_029577869_1]

87. 2-acyl-glycerophospho-ethanolamine acyltransferase (n-C18:1)
   2-Acyl-sn-glycero-3-phosphoethanolamine (n-C18:1) + ATP + Octadecenoate (n-C18:1) -> AMP + Phosphatidylethanolamine (dioctadec-11-enoyl, n-C18:1) + Diphosphate  (cytosol)

88. 2-acyl-glycerophospho-glycerol acyltransferase (n-C18:1)
   2-Acyl-sn-glycero-3-phosphoglycerol (n-C18:1) + ATP + Octadecenoate (n-C18:1) -> AMP + Phosphatidylglycerol (dioctadec-11-enoyl, n-C18:1) + Diphosphate  (cytosol)

89. Aldose reductase (acetol)
   Acetol + H+ + NADH -> (R)-Propane-1,2-diol + NAD+  (cytosol)
   Genes: EL326_RS19865 [WP_029578275_1]

90. Glycerophosphodiester phosphodiesterase (Glycerophosphocholine), EC 3.1.4.46
   Sn-Glycero-3-phosphocholine + H2O -> Choline + Glycerol 3-phosphate + H+  (cytosol)
   Genes: WP_029580767.1 or WP_032959532.1

91. Glycerol-3-phosphate dehydrogenase (NAD), EC 1.1.1.94
   Glycerol 3-phosphate + NAD+ <-> Dihydroxyacetone phosphate + H+ + NADH  (cytosol)
   Genes: EL326_RS17820 [WP_029577921_1] or WP_029581515.1

92. Glycerol-3-phosphate dehydrogenase (NADP), EC 1.1.1.94
   Dihydroxyacetone phosphate + H+ + NADPH -> Glycerol 3-phosphate + NADP+  (cytosol)
   Genes: EL326_RS17820 [WP_029577921_1]

93. Glycerophosphodiester phosphodiesterase (Glycerophosphoserine), EC 3.1.4.46
   Glycerophosphoserine + H2O -> Glycerol 3-phosphate + H+ + L-Serine  (cytosol)
   Genes: WP_029580767.1

94. Glycerophosphodiester phosphodiesterase (Glycerophosphoglycerol), EC 3.1.4.46
   Glycerophosphoglycerol + H2O -> Glycerol + Glycerol 3-phosphate + H+  (cytosol)
   Genes: WP_029580767.1

95. Glycerophosphodiester phosphodiesterase (Glycerophosphoinositol), EC 3.1.4.44
   Sn-Glycero-3-phospho-1-inositol + H2O -> Glycerol 3-phosphate + H+ + Myo-Inositol  (cytosol)
   Genes: WP_029580767.1

96. Lysophospholipase L2 (2-acylglycerophosphotidate, n-C12:0), EC 3.1.1.5
   2-dodecanoyl-sn-glycerol 3-phosphate + H2O -> Dodecanoate (n-C12:0) + Glycerol 3-phosphate + 2 H+  (cytosol)

97. Lysophospholipase L2 (2-acylglycerophosphotidate, n-C14:0), EC 3.1.1.5
   2-tetradecanoyl-sn-glycerol 3-phosphate + H2O -> Glycerol 3-phosphate + 2 H+ + Tetradecanoate (n-C14:0)  (cytosol)

98. Lysophospholipase L2 (2-acylglycerophosphotidate, n-C14:1), EC 3.1.1.5
   2-tetradec-7-enoyl-sn-glycerol 3-phosphate + H2O -> Glycerol 3-phosphate + 2 H+ + Tetradecenoate (n-C14:1)  (cytosol)

99. Lysophospholipase L2 (2-acylglycerophosphotidate, n-C16:0), EC 3.1.1.5
   2-hexadecanoyl-sn-glycerol 3-phosphate + H2O -> Glycerol 3-phosphate + 2 H+ + Hexadecanoate (n-C16:0)  (cytosol)

100. Lysophospholipase L2 (2-acylglycerophosphotidate, n-C16:1)
   2-hexadec-9-enoyl-sn-glycerol 3-phosphate + H2O -> Glycerol 3-phosphate + 2 H+ + Hexadecenoate (n-C16:1)  (cytosol)

101. Lysophospholipase L2 (2-acylglycerophosphotidate, n-C18:0), EC 3.1.1.5
   2-octadecanoyl-sn-glycerol 3-phosphate + H2O -> Glycerol 3-phosphate + 2 H+ + Octadecanoate (n-C18:0)  (cytosol)

102. Lysophospholipase L2 (2-acylglycerophosphotidate, n-C18:1)
   2-octadec-11-enoyl-sn-glycerol 3-phosphate + H2O -> Glycerol 3-phosphate + 2 H+ + Octadecenoate (n-C18:1)  (cytosol)

103. Lysophospholipase L2 (2-acylglycerophosphoethanolamine, n-C16:0), EC 3.1.1.5
   2-Acyl-sn-glycero-3-phosphoethanolamine (n-C16:0) + H2O -> Sn-Glycero-3-phosphoethanolamine + H+ + Hexadecanoate (n-C16:0)  (cytosol)
   Genes: WP_029577570.1

Subsystem: Glycerophospholipid metabolism